2702.166 (emmamglass/Gardnerella_Pangenome): Aminobenzoate degradation
Organism: Gardnerella vaginalis
3 reactions and 3 genes.
The model file names no subsystems; reactions are grouped by the subsystem or pathway that their identifiers have in BiGG, VMH, KEGG or MetaCyc, so a group may be only a fragment of its pathway.
Gene identifiers with a prefix, such as vei:Veis_0353, appear to be sequence matches in KEGG and can belong to other species.

reaction | equation | compartment | EC | gene rule | PMID
nitrosobenzene:NADP+ oxidoreductase | Nitrobenzol + NADPH + H+ <-> Nitrosobenzene + H2O + NADP | cytosol | 1.7.1.- | ag:AAK26512 | -
hydroxylaminobenzene:NADP+ oxidoreductase | NADPH + H+ + Nitrosobenzene <-> N-Hydroxyarylamine + NADP | cytosol | 1.7.1.- | ag:AAK26512 | -
Acylamide aminohydrolase | Benzamide + H2O -> NH3 + Benzoate | cytosol | 3.5.1.4 | vei:Veis_0353 or lagg:B0E33_10030 | -

Genes: ag:AAK26512, vei:Veis_0353, lagg:B0E33_10030